Sulfur metabolism - Chlamydia trachomatis G/SotonG1
KEGG pathway ctrg00920
Organism: Chlamydia trachomatis G/SotonG1 (Prokaryotes > Bacteria > Chlamydiota > Chlamydia)
Projected from a reference pathway through KEGG orthologs, so not all of it need apply to this organism.
Class: Metabolism > Energy metabolism

[Reactions]
  Sulfite <=> Hydrogen sulfide. Hydrogen sulfide + 3 NADP+ + 3 H2O <=> Sulfite + 3 NADPH + 3 H+ (R00858, EC 1.8.1.2). Catalysed by sulfite reductase (NADPH) flavoprotein alpha-component: SOTONG1_00460.
  3'-Phosphoadenylyl sulfate => Adenylyl sulfate. 3'-Phosphoadenylyl sulfate + H2O <=> Adenylyl sulfate + Orthophosphate (R00508, EC 3.1.3.7). Catalysed by 3'(2'), 5'-bisphosphate nucleotidase: SOTONG1_00828.
